Path2Models BMID000000141813: Polycyclic aromatic hydrocarbon degradation
Organism: Lysinibacillus sphaericus (strain C3-41)
3 reactions and 2 genes.
The model assigns no subsystems; reactions are grouped by the KEGG pathway of their KEGG reaction, so a group may be only a fragment of its pathway. Arrows are two-way because the pipeline did not curate directions.

reaction | equation | compartment | EC | gene rule | PMID
MNXR59905_i: R05657 | 1-phenanthrol + CH3-R ⇌ L-argininium(1+) + 1-methoxyphenanthrene | intracellular | 2.1.1.- | Bsph_0305 or Bsph_0635 | -
MNXR61052_i: R09180 | CH3-R + 1-Hydroxy-6-methoxypyrene ⇌ 1,6-Dimethoxypyrene + L-argininium(1+) | intracellular | 2.1.1.- | Bsph_0305 or Bsph_0635 | -
MNXR18659_i: R09177 | H(+) + S-adenosyl-L-homocysteine + 1-Methoxypyrene ⇌ S-adenosyl-L-methionine + 1-Hydroxypyrene | intracellular | 2.1.1.- | Bsph_0305 or Bsph_0635 | -